One subsystem of AGORA2 Streptococcus pneumoniae GA07228, a genome-scale metabolic model of Streptococcus pneumoniae GA07228, version 2.01: 22 reactions and 15 genes.

- 2 ATP + L-glutamine + Water + Bicarbonate => 2 ADP + Carbamoyl phosphate + L-glutamate + 2 proton + hydrogenphosphate in the cytosol. Carbamoyl-Phosphate Synthase (Glutamine-Hydrolysing) (EC 6.3.5.5), encoded by 760754.3.1209_1.peg or 760754.3.1210_4.peg.
- L-aspartate + Carbamoyl phosphate => N-Carbamoyl-L-aspartate + proton + hydrogenphosphate in the cytosol. aspartate carbamoyltransferase (EC 2.1.3.2), encoded by 760754.3.1211_5.peg.
- (S)-dihydroorotate + Water <=> N-Carbamoyl-L-aspartate + proton in the cytosol. Dihydroorotase (EC 3.5.2.3), encoded by 760754.3.1110_6.peg.
- ATP + L-glutamine + Water + UTP => ADP + CTP + L-glutamate + 2 proton + hydrogenphosphate in the cytosol. CTP Synthase (Glutamine) (EC 6.3.4.2), encoded by 760754.3.489_19.peg.
- (S)-dihydroorotate + Fumarate => Orotate + Succinate in the cytosol. Fumarate dependent DHORD (EC 1.3.98.1), encoded by 760754.3.733_9.peg.
- Orotate + 5-Phospho-alpha-D-ribose 1-diphosphate => Orotidine 5-phosphate + Diphosphate in the cytosol. Orotidine-5-phosphate pyrophosphate phosphoribosyltransferase (EC 2.4.2.10), encoded by 760754.3.674_13.peg.
- proton + Orotidine 5-phosphate => Carbon dioxide + UMP in the cytosol. Orotidine-5-Phosphate Decarboxylase (EC 4.1.1.23), encoded by 760754.3.673_14.peg.
- ATP + Uridine => ADP + proton + UMP in the cytosol. Uridine Kinase (ATP:Uridine) (EC 2.7.1.213, 2.7.1.48), encoded by SPAR13_RS08630.
- Cytidine + dCTP => CMP + dCDP + proton in the cytosol. cytidine kinase (dCTP:Cytidine) (EC 2.7.1.48), encoded by SPAR13_RS08630.
- Cytidine + dUTP => CMP + dUDP + proton in the cytosol. cytidine kinase (dUTP:Cytidine) (EC 2.7.1.48), encoded by SPAR13_RS08630.
- Cytidine + dATP => CMP + dADP + proton in the cytosol. cytidine kinase (dATP:Cytidine) (EC 2.7.1.48), encoded by SPAR13_RS08630.
- Cytidine + dGTP => CMP + dGDP + proton in the cytosol. cytidine kinase (dGTP:Cytidine) (EC 2.7.1.48), encoded by SPAR13_RS08630.
- Cytidine + dTTP => CMP + dTDP + proton in the cytosol. cytidine kinase (dTTP:Cytidine) (EC 2.7.1.48), encoded by SPAR13_RS08630.
- GTP + Uridine => GDP + proton + UMP in the cytosol. uridine kinase (GTP:Uridine) (EC 2.7.1.48), encoded by SPAR13_RS08630.
- ITP(3-) + Uridine => proton + IDP(3-) + UMP in the cytosol. uridine kinase (ITP:Uridine) (EC 2.7.1.48), encoded by SPAR13_RS08630.
- Uridine + UTP => proton + UDP + UMP in the cytosol. uridine kinase (UTP:Uridine) (EC 2.7.1.48), encoded by SPAR13_RS08630.
- dCTP + Uridine => dCDP + proton + UMP in the cytosol. uridine kinase (dCTP:Uridine) (EC 2.7.1.48), encoded by SPAR13_RS08630.
- dUTP + Uridine => dUDP + proton + UMP in the cytosol. uridine kinase (dUTP:Uridine) (EC 2.7.1.48), encoded by SPAR13_RS08630.
- dATP + Uridine => dADP + proton + UMP in the cytosol. uridine kinase (dATP:Uridine) (EC 2.7.1.48), encoded by SPAR13_RS08630.
- dGTP + Uridine => dGDP + proton + UMP in the cytosol. uridine kinase (dGTP:Uridine) (EC 2.7.1.48), encoded by SPAR13_RS08630.
- dTTP + Uridine => dTDP + proton + UMP in the cytosol. uridine kinase (dTTP:Uridine) (EC 2.7.1.48), encoded by SPAR13_RS08630.
- alpha-D-Ribose 5-phosphate + uracil <=> Water + Pseudouridine 5-phosphate in the cytosol. yUMP synthetase (EC 4.2.1.70), encoded by (SPAR13_RS08640 and SPAR13_RS10285) or ((SPAR13_RS04690 or SPAR13_RS06280) and unknown gene and SPAR13_RS07410 and unknown genes and SPAR13_RS11585).

Subsystem: Pyrimidine synthesis